One subsystem of BH (cumbof/muODE), a genome-scale metabolic model of an organism or community that the file does not name: 6 reactions and 5 genes.

- Phosphoenolpyruvate + UDP-N-acetylglucosamine → Phosphate + UDP-N-acetylglucosamine enolpyruvate in the cytosol. Phosphoenolpyruvate:UDP-N-acetyl-D-glucosamine 1-carboxyvinyl-transferase (EC 2.5.1.7), encoded by CP136423_1_12 or CP136423_1_2731. KEGG R00660; MetaNetX MNXR105032.
- H+ + NADH + UDP-N-acetylglucosamine enolpyruvate → NAD + UDP-MurNAc in the cytosol. UDP-N-acetylmuramate:NADP+ oxidoreductase (EC 1.3.1.98), encoded by CP136423_1_2593. MetaNetX MNXR108012.
- H+ + NADPH + UDP-N-acetylglucosamine enolpyruvate → NADP + UDP-MurNAc in the cytosol. UDP-N-acetylmuramate:NADP+ oxidoreductase (EC 1.3.1.98), encoded by CP136423_1_2593. MetaNetX MNXR105041.
- H2O + N-Acetyl-D-glucosamine 6-phosphate → Acetate + D-Glucosamine phosphate in the cytosol. N-Acetyl-D-glucosamine-6-phosphate amidohydrolase (EC 3.5.1.25), encoded by CP136423_1_3055. KEGG R02059; MetaNetX MNXR95528.
- H2O + N-Acetyl-D-galactosamine 6-phosphate ⇌ Acetate + D-Galactosamine 6-phosphate in the cytosol. N-Acetyl-D-galactosamine 6-phosphate amidohydrolase (EC 3.5.1.25), encoded by CP136423_1_3055. KEGG R05168; MetaNetX MNXR109369.
- D-Glucosamine1-phosphate ⇌ D-Glucosamine phosphate in the cytosol. D-Glucosamine 1-phosphate 1,6-phosphomutase (EC 5.4.2.10), encoded by CP136423_1_2907. KEGG R02060; MetaNetX MNXR102526.

Subsystem: peptidoglycan recycling I